Valine, leucine and isoleucine degradation in an organism or community that the file does not name
Subsystem of bin60.mdl (vicru93/Community-scale-metabolic-modelling-in-AD), a genome-scale metabolic model of an organism or community that the file does not name. It holds 5 reactions and 6 genes.
The model file names no subsystems; reactions are grouped by the subsystem or pathway that their identifiers have in BiGG, VMH, KEGG or MetaCyc, so a group may be only a fragment of its pathway.

1. (2S,3S)-3-hydroxy-2-methylbutanoyl-CoA:NAD+ oxidoreductase (rxn02933_c0), EC 1.1.1.35, 1.1.1.178
   NAD + 2-methyl-3-hydroxy-butyryl-CoA <=> NADH + H+ + 2-Methylacetoacetyl-CoA  (cytosol)
   Genes: bin60.fa_assembly.RAST.CDS.281

2. acetyl-CoA:propanoyl-CoA 2-C-acetyltransferase (rxn00676_c0), EC 2.3.1.16, 2.3.1.9
   Acetyl-CoA + Propionyl-CoA <=> CoA + 2-Methylacetoacetyl-CoA  (cytosol)
   Genes: bin60.fa_assembly.RAST.CDS.3725

3. L-Isoleucine:2-oxoglutarate aminotransferase (rxn01575_c0), EC 2.6.1.42
   2-Oxoglutarate + L-Isoleucine <=> L-Glutamate + 3MOP  (cytosol)
   Genes: bin60.fa_assembly.RAST.CDS.575 and bin60.fa_assembly.RAST.CDS.2786_mRNA and bin60.fa_assembly.RAST.CDS.575_mRNA and bin60.fa_assembly.RAST.CDS.2786

4. L-Valine:2-oxoglutarate aminotransferase (rxn00903_c0), EC 2.6.1.6, 2.6.1.42
   2-Oxoglutarate + L-Valine <=> L-Glutamate + 3-Methyl-2-oxobutanoate  (cytosol)
   Genes: bin60.fa_assembly.RAST.CDS.575 and bin60.fa_assembly.RAST.CDS.2786_mRNA and bin60.fa_assembly.RAST.CDS.575_mRNA and bin60.fa_assembly.RAST.CDS.2786

5. L-Leucine:2-oxoglutarate aminotransferase (rxn00806_c0), EC 2.6.1.6, 2.6.1.42, 2.6.1.67
   2-Oxoglutarate + L-Leucine <=> L-Glutamate + 4MOP  (cytosol)
   Genes: bin60.fa_assembly.RAST.CDS.575 and bin60.fa_assembly.RAST.CDS.2786_mRNA and bin60.fa_assembly.RAST.CDS.575_mRNA and bin60.fa_assembly.RAST.CDS.2786